Methionine and cysteine metabolism in Salmonella enterica subsp enterica serovar Enteritidis str SE15 1
Subsystem of AGORA2 Salmonella enterica subsp enterica serovar Enteritidis str SE15 1, a genome-scale metabolic model of Salmonella enterica subsp enterica serovar Enteritidis str SE15 1, version 2.01. It holds 29 reactions and 38 genes.

1. Methyltransferase (5MTHCYST), EC 2.1.1.-
   5 Methyltetrahydropteroyltri L glutamate + S-Adenosyl-L-homocysteine + H+ <=> S-Adenosyl-L-methionine + Tetrahydropteroyltri L glutamate  (cytosol)
   Genes: SEEE151_RS27190 or WP_000154187.1

2. S-adenosyl-L-methionine:S-adenosyl-L-methionine 3-amino-3-carboxypropyltransferase (AMTH3A3CPT)
   3 S-Adenosyl-L-methionine <=> 3 5-Methylthioadenosine + 4 H+ + Nicotianamine  (cytosol)
   Genes: SEEE151_RS37005 or WP_001543196.1

3. Adenosylhomocysteinase (AHC), EC 3.3.1.1
   S-Adenosyl-L-homocysteine + H2O <=> Adenosine + L-homocysteine  (cytosol)
   Genes: WP_001007166.1

4. Cystathionine Beta-Synthase (CYSTS), EC 4.2.1.22
   L-homocysteine + L-serine => L-cystathionine + H2O  (cytosol)
   Genes: 925126.3.2486_7.peg or 925126.3.2788_5.peg

5. cystathionine b-lyase (CYSTL), EC 4.4.1.8
   L-cystathionine + H2O => L-homocysteine + Ammonium + Pyruvate  (cytosol)
   Genes: 925126.3.1538_18.peg

6. Methionine Synthase (METS), EC 2.1.1.13
   5-Methyltetrahydrofolate + L-homocysteine => H+ + L-methionine + 5,6,7,8-Tetrahydrofolate  (cytosol)
   Genes: 925126.3.4347.peg

7. Methionine Adenosyltransferase (METAT), EC 2.5.1.6
   ATP + H2O + L-methionine => S-Adenosyl-L-methionine + phosphate + Diphosphate  (cytosol)
   Genes: SEEE151_RS31490

8. methionine g lyase (METGL), EC 4.4.1.11
   H2O + L-methionine => 2-Oxobutanoate + Methanethiol + Ammonium  (cytosol)
   Genes: SEEE151_RS32915

9. O-succinylhomoserine lyase (elimination), reversible (SHSL4r), EC 4.2.99.9
   H2O + O-Succinyl-L-homoserine <=> 2-Oxobutanoate + H+ + Ammonium + Succinate  (cytosol)
   Genes: WP_000197216.1 or SEEE151_RS41205 or SEEE151_RS27515

10. O-succinylhomoserine lyase reversible (SHSL1r), EC 4.2.99.9
   L-cysteine + O-Succinyl-L-homoserine <=> L-cystathionine + H+ + Succinate  (cytosol)
   Genes: SEEE151_RS27515 or SEEE151_RS41205 or WP_000197216.1

11. L-methionine methanethiol-lyase (METML)
   L-methionine <=> 2-Aminobut-2-enoate + Methanethiol  (cytosol)
   Genes: SEEE151_RS32915

12. L-methionine-S-oxide reductase, reversible (METSOXR1r), EC 1.8.4.13, 1.8.4.14
   L-Methionine Sulfoxide + Reduced thioredoxin <=> H2O + L-methionine + Oxidized thioredoxin  (cytosol)
   Genes: SEEE151_RS45270

13. cysteine synthase (Thiosulfate) (CYSS3r), EC 2.5.1.47
   O-Acetyl-L-serine + Reduced thioredoxin + thiosulfate(2-) <=> Acetate + L-cysteine + H+ + Sulfite + Oxidized thioredoxin  (cytosol)
   Genes: SEEE151_RS37005 or WP_001543196.1

14. Cysteine Desulfhydrase (CYSDS), EC 4.4.1.1
   L-cysteine + H2O => Hydrogen sulfide + Ammonium + Pyruvate  (cytosol)
   Genes: SEEE151_RS31140 or WP_000130274.1

15. cysteine synthase (CYSS), EC 2.5.1.47
   O-Acetyl-L-serine + Hydrogen sulfide => Acetate + L-cysteine + H+  (cytosol)
   Genes: 925126.3.2486_7.peg or 925126.3.2788_5.peg

16. Cysteine Transaminase (CYSTA), EC 2.6.1.1, 2.6.1.3
   2-Oxoglutarate + L-cysteine <=> L-glutamate + 3-mercaptopyruvate  (cytosol)
   Genes: WP_000612080.1

17. 2-keto-4-methylthiobutyrate transamination (UNK3), EC 2.6.1.5, 2.6.1.57
   2-keto-4-methylthiobutyrate + L-glutamate => 2-Oxoglutarate + L-methionine  (cytosol)
   Genes: SEEE151_RS36230

18. 3-Mercaptopyruvate:Cyanide Sulfurtransferase (HMR_6515), EC 2.8.1.2
   3-mercaptopyruvate + Sulfite => Pyruvate + thiosulfate(2-)  (cytosol)
   Genes: WP_000090727.1 or SEEE151_RS38600

19. 3-sulfolactate bisulfite-lyase (SLBSL)
   3-Sulfolactate <=> H+ + Pyruvate + Sulfite  (cytosol)
   Genes: SEEE151_RS43725 or WP_001237787.1

20. 3-Mercaptolactate:NAD+ Oxidoreductase (MCLOR), EC 1.1.1.27
   3-Mercaptolactate + NAD+ <=> H+ + 3-mercaptopyruvate + NADH  (cytosol)
   Genes: SEEE151_RS37595

21. 3-Mercaptopyruvate Sulfurtransferase (MCPST), EC 2.8.1.2
   hydrogen cyanide + 3-mercaptopyruvate => H+ + Pyruvate + thiocyanate  (cytosol)
   Genes: WP_000090727.1 or SEEE151_RS38600

22. O-Acetyl-L-homoserine succinate-lyase (adding cysteine) (METB1), EC 2.5.1.48
   O-Acetyl-L-homoserine + L-cysteine => Acetate + L-cystathionine + H+  (cytosol)
   Genes: 925126.3.744.peg

23. 5 methyltetrahydropteroyltriglutamate homocysteine S methyltransferase (MTHPTGHM), EC 2.1.1.14
   5 Methyltetrahydropteroyltri L glutamate + L-homocysteine => L-methionine + Tetrahydropteroyltri L glutamate  (cytosol)
   Genes: 925126.3.682_18.peg

24. S-adenosylhomocysteine nucleosidase reversible (AHCYSNS_r), EC 3.2.2.9
   S-Adenosyl-L-homocysteine + H2O <=> Adenine + S-Ribosyl-L-homocysteine  (cytosol)
   Genes: SEEE151_RS30585 and SEEE151_RS30585

25. S-ribosylhomocysteine cleavage enzyme (RHCCE), EC 4.4.1.21
   S-Ribosyl-L-homocysteine => 4,5-dihydroxy-2,3-pentanedione + L-homocysteine  (cytosol)
   Genes: SEEE151_RS43485 or WP_001130194.1

26. homoserine O-succinyltransferase (HSST), EC 2.3.1.46
   L-homoserine + Succinyl-CoA => CoA + O-Succinyl-L-homoserine  (cytosol)
   Genes: 925126.3.4339.peg

27. RE3009C
   Phosphoadenosine phosphosulfate + Reduced thioredoxin => 2 H+ + adenosine 3,5-bismonophosphate(4-) + Sulfite + Oxidized thioredoxin  (cytosol)
   Genes: (SEEE151_RS28785 and unknown gene) or WP_000534676.1

28. Serine acetyltransferase (EC 2.3.1.30) (SERATi)
   Acetyl-CoA + L-serine => O-Acetyl-L-serine + CoA  (cytosol)
   Genes: 925126.3.2911_1.peg

29. L-Serine Ammonia-Lyase Ec:4.3.1.17 (r0060)
   L-serine => Ammonium + Pyruvate  (cytosol)
   Genes: WP_000622076.1 or ((SEEE151_RS26105 or SEEE151_RS41720 or SEEE151_RS32090 or SEEE151_RS42680) and (SEEE151_RS26105 or SEEE151_RS32090 or SEEE151_RS41720 or SEEE151_RS42680))

Genes: SEEE151_RS27190, WP_000154187.1, WP_001007166.1, SEEE151_RS30585, SEEE151_RS37005, WP_001543196.1, SEEE151_RS31140, WP_000130274.1, 925126.3.2486_7.peg, 925126.3.2788_5.peg, WP_000612080.1, 925126.3.1538_18.peg, WP_000090727.1, SEEE151_RS38600, 925126.3.4339.peg, SEEE151_RS37595, SEEE151_RS31490, 925126.3.744.peg, SEEE151_RS32915, 925126.3.4347.peg, SEEE151_RS45270, 925126.3.682_18.peg, SEEE151_RS28785, WP_000534676.1, SEEE151_RS43485, WP_001130194.1, 925126.3.2911_1.peg, SEEE151_RS27515, SEEE151_RS41205, WP_000197216.1, SEEE151_RS43725, WP_001237787.1, SEEE151_RS36230, WP_000622076.1, SEEE151_RS26105, SEEE151_RS41720, SEEE151_RS32090, SEEE151_RS42680